Biosynthesis of amino acids - Streptococcus viridans
KEGG pathway svf01230
Organism: Streptococcus viridans (Prokaryotes > Bacteria > Bacilli > Streptococcus)
The steps and any description are KEGG's general ones. This genome's genes are matched to them by orthology.
Class: Pathway map

This map presents a modular architecture of the biosynthesis pathways of twenty amino acids, which may be viewed as consisting of the core part and its extensions. The core part is the KEGG module for conversion of three-carbon compounds from glyceraldehyde-3P to pyruvate, together with the pathways around serine and glycine. This KEGG module is the most conserved one in the KEGG MODULE database and is found in almost all the completely sequenced genomes. The extensions are the pathways containing the reaction modules RM001, RM033, RM032, and RM002 for biosynthesis of branched-chain amino acids (left) and basic amino acids (bottom), and the pathways for biosynthesis of histidine and aromatic amino acids (top right). It is interesting to note that the so-called essential amino acids that cannot be synthesized in human and other organisms generally appear in these extensions. Furthermore, the bottom extension of basic amino acids appears to be most divergent containing multiple pathways for lysine biosynthesis and multiple gene sets for arginine biosynthesis.

## Valine/isoleucine biosynthesis, pyruvate => valine / 2-oxobutanoate => isoleucine (module M00019, complete in this genome)
1) Pyruvate => (S)-2-Acetolactate. (S)-2-Acetolactate + CO2 <=> 2 Pyruvate (R00226, EC 2.2.1.6). Catalysed by acetolactate synthase I/II/III large subunit: ilvB (NCTC3166_00411); acetolactate synthase I/III small subunit: ilvH (NCTC3166_00412).
2) (S)-2-Acetolactate <=> 3-Hydroxy-3-methyl-2-oxobutanoic acid (R05071, EC 1.1.1.86). Catalysed by ketol-acid reductoisomerase: ilvC (NCTC3166_00413).
3) 3-Hydroxy-3-methyl-2-oxobutanoic acid => (R)-2,3-Dihydroxy-3-methylbutanoate. (R)-2,3-Dihydroxy-3-methylbutanoate + NADP+ <=> 3-Hydroxy-3-methyl-2-oxobutanoic acid + NADPH + H+ (R04440, EC 1.1.1.86). Catalysed by ketol-acid reductoisomerase: ilvC.
* Alternative to steps 2-3: (S)-2-Acetolactate => (R)-2,3-Dihydroxy-3-methylbutanoate. (R)-2,3-Dihydroxy-3-methylbutanoate + NADP+ <=> (S)-2-Acetolactate + NADPH + H+ (R04439, EC 1.1.1.86). Catalysed by ketol-acid reductoisomerase: ilvC.
4) (R)-2,3-Dihydroxy-3-methylbutanoate => 3-Methyl-2-oxobutanoic acid. (R)-2,3-Dihydroxy-3-methylbutanoate <=> 3-Methyl-2-oxobutanoic acid + H2O (R04441, EC 4.2.1.9). Catalysed by dihydroxy-acid dehydratase: ilvD (NCTC3166_00108).
5) 3-Methyl-2-oxobutanoic acid <=> L-Valine. L-Valine + 2-Oxoglutarate <=> 3-Methyl-2-oxobutanoic acid + L-Glutamate (R01214, EC 2.6.1.42). Catalysed by branched-chain amino acid aminotransferase: ilvE (NCTC3166_00981).
6) New starting compound: 2-Oxobutanoate => (S)-2-Aceto-2-hydroxybutanoate. Pyruvate + 2-Oxobutanoate <=> (S)-2-Aceto-2-hydroxybutanoate + CO2 (R08648, EC 2.2.1.6). Catalysed by acetolactate synthase I/II/III large subunit: ilvB; acetolactate synthase I/III small subunit: ilvH.
7) (S)-2-Aceto-2-hydroxybutanoate <=> (R)-3-Hydroxy-3-methyl-2-oxopentanoate (R05069, EC 1.1.1.86). Catalysed by ketol-acid reductoisomerase: ilvC.
8) (R)-3-Hydroxy-3-methyl-2-oxopentanoate => (R)-2,3-Dihydroxy-3-methylpentanoate. (R)-2,3-Dihydroxy-3-methylpentanoate + NADP+ <=> (R)-3-Hydroxy-3-methyl-2-oxopentanoate + NADPH + H+ (R05068, EC 1.1.1.86). Catalysed by ketol-acid reductoisomerase: ilvC.
9) (R)-2,3-Dihydroxy-3-methylpentanoate => (S)-3-Methyl-2-oxopentanoic acid. (R)-2,3-Dihydroxy-3-methylpentanoate <=> (S)-3-Methyl-2-oxopentanoic acid + H2O (R05070, EC 4.2.1.9). Catalysed by dihydroxy-acid dehydratase: ilvD.
10) (S)-3-Methyl-2-oxopentanoic acid <=> L-Isoleucine. L-Isoleucine + 2-Oxoglutarate <=> (S)-3-Methyl-2-oxopentanoic acid + L-Glutamate (R02199, EC 2.6.1.42). Catalysed by branched-chain amino acid aminotransferase: ilvE.

## Methionine biosynthesis, aspartate => homoserine => methionine (module M00017, complete in this genome)
1) L-Aspartate => 4-Phospho-L-aspartate. ATP + L-Aspartate <=> ADP + 4-Phospho-L-aspartate (R00480, EC 2.7.2.4). Catalysed by aspartate kinase: lysC (NCTC3166_00441).
2) 4-Phospho-L-aspartate => L-Aspartate 4-semialdehyde. L-Aspartate 4-semialdehyde + Orthophosphate + NADP+ <=> 4-Phospho-L-aspartate + NADPH + H+ (R02291, EC 1.2.1.11). Catalysed by aspartate-semialdehyde dehydrogenase: asd (NCTC3166_01015).
3) L-Aspartate 4-semialdehyde => L-Homoserine. L-Homoserine + NAD+ <=> L-Aspartate 4-semialdehyde + NADH + H+ (R01773, EC 1.1.1.3). Catalysed by homoserine dehydrogenase: thrA (NCTC3166_01272). Alternatively: L-Homoserine + NADP+ <=> L-Aspartate 4-semialdehyde + NADPH + H+ (R01775, EC 1.1.1.3). Catalysed by homoserine dehydrogenase: thrA.
4) L-Homoserine => O-Succinyl-L-homoserine. Succinyl-CoA + L-Homoserine <=> CoA + O-Succinyl-L-homoserine (R01777, EC 2.3.1.46). Catalysed by homoserine O-succinyltransferase/O-acetyltransferase: metA (NCTC3166_00876).
5) O-Succinyl-L-homoserine => L-Cystathionine. O-Succinyl-L-homoserine + L-Cysteine <=> L-Cystathionine + Succinate (R03260, EC 2.5.1.48). Catalysed by cystathionine gamma-synthase: metC (NCTC3166_01490).
6) From the product of step 3: L-Homoserine => O-Phospho-L-homoserine. ATP + L-Homoserine <=> ADP + O-Phospho-L-homoserine (R01771, EC 2.7.1.39). Catalysed by homoserine kinase: thrB (NCTC3166_01271).
7) O-Phospho-L-homoserine => L-Cystathionine. Reaction R13363. No gene is listed for this step.
8) L-Cystathionine => L-Homocysteine. L-Cystathionine + H2O <=> L-Homocysteine + Ammonia + Pyruvate (R01286, EC 4.4.1.13). Catalysed by cysteine-S-conjugate beta-lyase: malY (NCTC3166_01489).
9) L-Homocysteine => L-Methionine. 5-Methyltetrahydropteroyltri-L-glutamate + L-Homocysteine <=> Tetrahydropteroyltri-L-glutamate + L-Methionine (R04405, EC 2.1.1.14). Catalysed by 5-methyltetrahydropteroyltriglutamate--homocysteine methyltransferase: metE (NCTC3166_01647).

## Tryptophan biosynthesis, chorismate => tryptophan (module M00023, complete in this genome)
1) Chorismate => Anthranilate. Chorismate + Ammonia <=> Anthranilate + Pyruvate + H2O (R00985, EC 4.1.3.27). Catalysed by anthranilate synthase component I: trpE (NCTC3166_01301); anthranilate synthase component II: trpG (NCTC3166_01300). Alternatively: Chorismate + L-Glutamine <=> Anthranilate + Pyruvate + L-Glutamate (R00986, EC 4.1.3.27). Catalysed by anthranilate synthase component I: trpE; anthranilate synthase component II: trpG.
2) Anthranilate => N-(5-Phospho-D-ribosyl)anthranilate. N-(5-Phospho-D-ribosyl)anthranilate + Diphosphate <=> Anthranilate + 5-Phospho-alpha-D-ribose 1-diphosphate (R01073, EC 2.4.2.18). Catalysed by anthranilate phosphoribosyltransferase: trpD (NCTC3166_01299).
3) N-(5-Phospho-D-ribosyl)anthranilate <=> 1-(2-Carboxyphenylamino)-1-deoxy-D-ribulose 5-phosphate (R03509, EC 5.3.1.24). Catalysed by phosphoribosylanthranilate isomerase: trpF (NCTC3166_01297).
4) 1-(2-Carboxyphenylamino)-1-deoxy-D-ribulose 5-phosphate => Indoleglycerol phosphate. 1-(2-Carboxyphenylamino)-1-deoxy-D-ribulose 5-phosphate <=> Indoleglycerol phosphate + CO2 + H2O (R03508, EC 4.1.1.48). Catalysed by indole-3-glycerol phosphate synthase: trpC (NCTC3166_01298).
5) Indoleglycerol phosphate => L-Tryptophan. L-Serine + Indoleglycerol phosphate <=> L-Tryptophan + D-Glyceraldehyde 3-phosphate + H2O (R02722, EC 4.2.1.20). Catalysed by tryptophan synthase alpha chain: trpA (NCTC3166_01295); tryptophan synthase beta chain: trpB_1 (NCTC3166_00576), trpB_2 (NCTC3166_01296).

## Glycolysis, core module involving three-carbon compounds (module M00002, complete in this genome)
1) Glycerone phosphate <=> D-Glyceraldehyde 3-phosphate. D-Glyceraldehyde 3-phosphate <=> Glycerone phosphate (R01015, EC 5.3.1.1). Catalysed by triosephosphate isomerase (TIM): tpiA (NCTC3166_01381).
2) D-Glyceraldehyde 3-phosphate <=> 3-Phospho-D-glyceroyl phosphate. D-Glyceraldehyde 3-phosphate + Orthophosphate + NAD+ <=> 3-Phospho-D-glyceroyl phosphate + NADH + H+ (R01061, EC 1.2.1.12). Catalysed by glyceraldehyde 3-phosphate dehydrogenase (phosphorylating): gapA (NCTC3166_01770).
3) 3-Phospho-D-glyceroyl phosphate <=> 3-Phospho-D-glycerate. ATP + 3-Phospho-D-glycerate <=> ADP + 3-Phospho-D-glyceroyl phosphate (R01512, EC 2.7.2.3). Catalysed by phosphoglycerate kinase: pgk (NCTC3166_01768).
4) 3-Phospho-D-glycerate <=> 2-Phospho-D-glycerate. 2-Phospho-D-glycerate <=> 3-Phospho-D-glycerate (R01518, EC 5.4.2.11). Catalysed by 2,3-bisphosphoglycerate-dependent phosphoglycerate mutase: gpmA_1 (NCTC3166_00620).
5) 2-Phospho-D-glycerate <=> Phosphoenolpyruvate. 2-Phospho-D-glycerate <=> Phosphoenolpyruvate + H2O (R00658, EC 4.2.1.11). Catalysed by enolase 1/2/3: eno (NCTC3166_01358).
6) Phosphoenolpyruvate => Pyruvate. ATP + Pyruvate <=> ADP + Phosphoenolpyruvate (R00200, EC 2.7.1.40). Catalysed by pyruvate kinase: pyk (NCTC3166_00785).

## Proline biosynthesis, glutamate => proline (module M00015, complete in this genome)
1) L-Glutamate => L-Glutamyl 5-phosphate. ATP + L-Glutamate <=> ADP + L-Glutamyl 5-phosphate (R00239, EC 2.7.2.11). Catalysed by glutamate 5-kinase: proB (NCTC3166_00902).
2) L-Glutamyl 5-phosphate => L-Glutamate 5-semialdehyde. L-Glutamate 5-semialdehyde + Orthophosphate + NADP+ <=> L-Glutamyl 5-phosphate + NADPH + H+ (R03313, EC 1.2.1.41). Catalysed by glutamate-5-semialdehyde dehydrogenase: proA (NCTC3166_00903).
3) L-Glutamate 5-semialdehyde => (S)-1-Pyrroline-5-carboxylate. L-Glutamate 5-semialdehyde <=> (S)-1-Pyrroline-5-carboxylate + H2O (R03314). Non-enzymatic.
4) (S)-1-Pyrroline-5-carboxylate => L-Proline. L-Proline + NADP+ <=> (S)-1-Pyrroline-5-carboxylate + NADPH + H+ (R01251, EC 1.5.1.2). Catalysed by pyrroline-5-carboxylate reductase: proC (NCTC3166_00904).

## Cysteine biosynthesis, serine => cysteine (module M00021, complete in this genome)
1) L-Serine => O-Acetyl-L-serine. L-Serine + Acetyl-CoA <=> O-Acetyl-L-serine + CoA (R00586, EC 2.3.1.30). Catalysed by serine O-acetyltransferase: cysE (NCTC3166_01710).
2) O-Acetyl-L-serine + Hydrogen sulfide => L-Cysteine. O-Acetyl-L-serine + Hydrogen sulfide <=> L-Cysteine + Acetate (R00897, EC 2.5.1.47). Catalysed by cysteine synthase: cysK (NCTC3166_00524).

## Lysine biosynthesis, acetyl-DAP pathway, aspartate => lysine (module M00525, partly present)
1) L-Aspartate => 4-Phospho-L-aspartate. Reaction R00480 (lysC), as in step 1 of module M00017.
2) 4-Phospho-L-aspartate => L-Aspartate 4-semialdehyde. Reaction R02291 (asd), as in step 2 of module M00017.
3) L-Aspartate 4-semialdehyde => (2S,4S)-4-Hydroxy-2,3,4,5-tetrahydrodipicolinate. L-Aspartate 4-semialdehyde + Pyruvate <=> (2S,4S)-4-Hydroxy-2,3,4,5-tetrahydrodipicolinate + H2O (R10147, EC 4.3.3.7). Catalysed by 4-hydroxy-tetrahydrodipicolinate synthase: dapA (NCTC3166_01016).
4) (2S,4S)-4-Hydroxy-2,3,4,5-tetrahydrodipicolinate => 2,3,4,5-Tetrahydrodipicolinate. 2,3,4,5-Tetrahydrodipicolinate + NAD+ + H2O <=> (2S,4S)-4-Hydroxy-2,3,4,5-tetrahydrodipicolinate + NADH + H+ (R04198, EC 1.17.1.8). Catalysed by 4-hydroxy-tetrahydrodipicolinate reductase: dapB (NCTC3166_01123). Alternatively: 2,3,4,5-Tetrahydrodipicolinate + NADP+ + H2O <=> (2S,4S)-4-Hydroxy-2,3,4,5-tetrahydrodipicolinate + NADPH + H+ (R04199, EC 1.17.1.8). Catalysed by 4-hydroxy-tetrahydrodipicolinate reductase: dapB.
5) 2,3,4,5-Tetrahydrodipicolinate => N-Acetyl-L-2-amino-6-oxopimelate. Reaction R04364. No gene is listed for this step.
6) N-Acetyl-L-2-amino-6-oxopimelate => N6-Acetyl-LL-2,6-diaminoheptanedioate. N6-Acetyl-LL-2,6-diaminoheptanedioate + 2-Oxoglutarate <=> N-Acetyl-L-2-amino-6-oxopimelate + L-Glutamate (R04467, EC 2.6.1.-). Catalysed by aminotransferase: aspB2 (NCTC3166_00043).
7) N6-Acetyl-LL-2,6-diaminoheptanedioate => LL-2,6-Diaminoheptanedioate. N6-Acetyl-LL-2,6-diaminoheptanedioate + H2O <=> Acetate + LL-2,6-Diaminoheptanedioate (R02733, EC 3.5.1.47). Catalysed by N-acetyldiaminopimelate deacetylase: hipO2 (NCTC3166_01836).
8) LL-2,6-Diaminoheptanedioate => meso-2,6-Diaminoheptanedioate. Reaction R02735. No gene is listed for this step.
9) meso-2,6-Diaminoheptanedioate => L-Lysine. meso-2,6-Diaminoheptanedioate <=> L-Lysine + CO2 (R00451, EC 4.1.1.20). Catalysed by diaminopimelate decarboxylase: lysA (NCTC3166_01529).

## Lysine biosynthesis, succinyl-DAP pathway, aspartate => lysine (module M00016, partly present)
1) L-Aspartate => 4-Phospho-L-aspartate. Reaction R00480 (lysC), as in step 1 of module M00017.
2) 4-Phospho-L-aspartate => L-Aspartate 4-semialdehyde. Reaction R02291 (asd), as in step 2 of module M00017.
3) L-Aspartate 4-semialdehyde => (2S,4S)-4-Hydroxy-2,3,4,5-tetrahydrodipicolinate. Reaction R10147 (dapA), as in step 3 of module M00525.
4) (2S,4S)-4-Hydroxy-2,3,4,5-tetrahydrodipicolinate => 2,3,4,5-Tetrahydrodipicolinate. Reaction R04198 (dapB), as in step 4 of module M00525. Alternatively: Reaction R04199 (dapB), as in step 4 of module M00525.
5) 2,3,4,5-Tetrahydrodipicolinate => N-Succinyl-2-L-amino-6-oxoheptanedioate. Succinyl-CoA + 2,3,4,5-Tetrahydrodipicolinate + H2O <=> CoA + N-Succinyl-2-L-amino-6-oxoheptanedioate (R04365, EC 2.3.1.117). Catalysed by 2,3,4,5-tetrahydropyridine-2,6-dicarboxylate N-succinyltransferase: dapD (NCTC3166_01837).
6) N-Succinyl-2-L-amino-6-oxoheptanedioate => N-Succinyl-LL-2,6-diaminoheptanedioate. Reaction R04475. No gene is listed for this step.
7) N-Succinyl-LL-2,6-diaminoheptanedioate => LL-2,6-Diaminoheptanedioate. N-Succinyl-LL-2,6-diaminoheptanedioate + H2O <=> Succinate + LL-2,6-Diaminoheptanedioate (R02734, EC 3.5.1.18). Catalysed by succinyl-diaminopimelate desuccinylase: dapE (NCTC3166_01575).
8) LL-2,6-Diaminoheptanedioate => meso-2,6-Diaminoheptanedioate. Reaction R02735. No gene is listed for this step.
9) meso-2,6-Diaminoheptanedioate => L-Lysine. Reaction R00451 (lysA), as in step 9 of module M00525.

## Shikimate pathway, phosphoenolpyruvate + erythrose-4P => chorismate (module M00022, partly present)
1) Phosphoenolpyruvate + D-Erythrose 4-phosphate => 2-Dehydro-3-deoxy-D-arabino-heptonate 7-phosphate. Phosphoenolpyruvate + D-Erythrose 4-phosphate + H2O <=> 2-Dehydro-3-deoxy-D-arabino-heptonate 7-phosphate + Orthophosphate (R01826, EC 2.5.1.54). Catalysed by 3-deoxy-7-phosphoheptulonate synthase: aroF (NCTC3166_01608).
2) 2-Dehydro-3-deoxy-D-arabino-heptonate 7-phosphate => 3-Dehydroquinate. 2-Dehydro-3-deoxy-D-arabino-heptonate 7-phosphate <=> 3-Dehydroquinate + Orthophosphate (R03083, EC 4.2.3.4). Catalysed by 3-dehydroquinate synthase: aroB (NCTC3166_01211).
3) 3-Dehydroquinate => 3-Dehydroshikimate. 3-Dehydroquinate <=> 3-Dehydroshikimate + H2O (R03084, EC 4.2.1.10). Catalysed by 3-dehydroquinate dehydratase I: aroD (NCTC3166_01213).
4) 3-Dehydroshikimate => Shikimate. Reaction R02413. No gene is listed for this step.
5) Shikimate => Shikimate 3-phosphate. ATP + Shikimate <=> ADP + Shikimate 3-phosphate (R02412, EC 2.7.1.71). Catalysed by shikimate kinase: aroK (NCTC3166_01206).
6) Shikimate 3-phosphate => 5-O-(1-Carboxyvinyl)-3-phosphoshikimate. Phosphoenolpyruvate + Shikimate 3-phosphate <=> Orthophosphate + 5-O-(1-Carboxyvinyl)-3-phosphoshikimate (R03460, EC 2.5.1.19). Catalysed by 3-phosphoshikimate 1-carboxyvinyltransferase: aroA (NCTC3166_01207).
7) 5-O-(1-Carboxyvinyl)-3-phosphoshikimate => Chorismate. 5-O-(1-Carboxyvinyl)-3-phosphoshikimate <=> Chorismate + Orthophosphate (R01714, EC 4.2.3.5). Catalysed by chorismate synthase: aroC (NCTC3166_01210).

## Isoleucine biosynthesis, pyruvate => 2-oxobutanoate (module M00535, partly present)
1) Pyruvate => (R)-2-Methylmalate. Reaction R07399. No gene is listed for this step.
2) (R)-2-Methylmalate => 2-Methylmaleate. (R)-2-Methylmalate <=> 2-Methylmaleate + H2O (R03896, EC 4.2.1.35). Catalysed by 3-isopropylmalate/(R)-2-methylmalate dehydratase large subunit: leuC (NCTC3166_00965); 3-isopropylmalate/(R)-2-methylmalate dehydratase small subunit: leuD (NCTC3166_00966).
3) 2-Methylmaleate => D-erythro-3-Methylmalate. 2-Methylmaleate + H2O <=> D-erythro-3-Methylmalate (R03898, EC 4.2.1.35). Catalysed by 3-isopropylmalate/(R)-2-methylmalate dehydratase large subunit: leuC; 3-isopropylmalate/(R)-2-methylmalate dehydratase small subunit: leuD.
4) D-erythro-3-Methylmalate => 2-Oxobutanoate. 2-Oxobutanoate + CO2 + NADH + H+ <=> D-erythro-3-Methylmalate + NAD+ (R00994, EC 1.1.1.85). Catalysed by 3-isopropylmalate dehydrogenase: leuB (NCTC3166_00963).

## Cysteine biosynthesis, methionine => cysteine (module M00609, partly present)
1) L-Methionine => S-Adenosyl-L-methionine. Orthophosphate + Diphosphate + S-Adenosyl-L-methionine <=> ATP + L-Methionine + H2O (R00177, EC 2.5.1.6). Catalysed by S-adenosylmethionine synthetase: metK (NCTC3166_01231).
2) S-Adenosyl-L-methionine => S-Adenosyl-L-homocysteine. Reaction R10404. No gene is listed for this step.
3) S-Adenosyl-L-homocysteine => S-Ribosyl-L-homocysteine. S-Adenosyl-L-homocysteine + H2O <=> S-Ribosyl-L-homocysteine + Adenine (R00194, EC 3.2.2.9). Catalysed by adenosylhomocysteine nucleosidase: mtnN (NCTC3166_00667).
4) S-Ribosyl-L-homocysteine => L-Homocysteine. S-Ribosyl-L-homocysteine <=> (S)-4,5-Dihydroxypentane-2,3-dione + L-Homocysteine (R01291, EC 4.4.1.21). Catalysed by S-ribosylhomocysteine lyase: luxS (NCTC3166_00510).
5) L-Homocysteine => L-Cystathionine. Reaction R10305. No gene is listed for this step.
6) L-Cystathionine => L-Cysteine. Reaction R01001. No gene is listed for this step.

## Phenylalanine biosynthesis, chorismate => phenylpyruvate => phenylalanine (module M00024, partly present)
1) Chorismate <=> Prephenate (R01715, EC 5.4.99.5). Catalysed by chorismate mutase: aroH (NCTC3166_00930).
2) Prephenate => Phenylpyruvate. Prephenate <=> Phenylpyruvate + H2O + CO2 (R01373, EC 4.2.1.51). Catalysed by prephenate dehydratase: pheA (NCTC3166_01205).
3) Phenylpyruvate => L-Phenylalanine. Reaction R00694. No gene is listed for this step.

## Formaldehyde assimilation, ribulose monophosphate pathway (module M00345, partly present)
1) D-Ribulose 5-phosphate + Formaldehyde <=> D-arabino-Hex-3-ulose 6-phosphate. Reaction R05338. No gene is listed for this step.
2) D-arabino-Hex-3-ulose 6-phosphate <=> D-Fructose 6-phosphate. Reaction R05339. No gene is listed for this step.
3) D-Fructose 6-phosphate <=> D-Fructose 1,6-bisphosphate. ATP + D-Fructose 6-phosphate <=> ADP + D-Fructose 1,6-bisphosphate (R00756, EC 2.7.1.11). Catalysed by 6-phosphofructokinase 1: pfkA (NCTC3166_00784).
4) D-Fructose 1,6-bisphosphate <=> D-Glyceraldehyde 3-phosphate. D-Fructose 1,6-bisphosphate <=> Glycerone phosphate + D-Glyceraldehyde 3-phosphate (R01068, EC 4.1.2.13). Catalysed by fructose-bisphosphate aldolase, class II: fbaA (NCTC3166_00370).

## Further reactions
* L-Threonine => 2-Oxobutanoate. L-Threonine <=> 2-Oxobutanoate + Ammonia (R00996, EC 4.3.1.19). Catalysed by threonine dehydratase: ilvA (NCTC3166_00414).
* Carbamoyl phosphate + L-Ornithine => L-Citrulline. Carbamoyl phosphate + L-Ornithine <=> Orthophosphate + L-Citrulline (R01398, EC 2.1.3.3). Catalysed by ornithine carbamoyltransferase: arcB (NCTC3166_00710).
* D-Xylulose 5-phosphate <=> D-Ribulose 5-phosphate. D-Ribulose 5-phosphate <=> D-Xylulose 5-phosphate (R01529, EC 5.1.3.1). Catalysed by ribulose-phosphate 3-epimerase: rpe (NCTC3166_01779).
* D-Ribulose 5-phosphate <=> D-Ribose 5-phosphate. D-Ribose 5-phosphate <=> D-Ribulose 5-phosphate (R01056, EC 5.3.1.6). Catalysed by ribose 5-phosphate isomerase A: rpiA (NCTC3166_00941).
* O-Phospho-L-homoserine => L-Threonine. O-Phospho-L-homoserine + H2O <=> L-Threonine + Orthophosphate (R01466, EC 4.2.3.1). Catalysed by threonine synthase: thrC (NCTC3166_00121).
* Prephenate => 3-(4-Hydroxyphenyl)pyruvate. Prephenate + NAD+ <=> 3-(4-Hydroxyphenyl)pyruvate + CO2 + NADH + H+ (R01728, EC 1.3.1.12). Catalysed by prephenate dehydrogenase: tyrC (NCTC3166_01209).
* L-Arogenate => L-Phenylalanine. L-Arogenate <=> L-Phenylalanine + H2O + CO2 (R00691, EC 4.2.1.51). Catalysed by prephenate dehydratase: pheA.
* D-Ribose 5-phosphate => 5-Phospho-alpha-D-ribose 1-diphosphate. ATP + D-Ribose 5-phosphate <=> AMP + 5-Phospho-alpha-D-ribose 1-diphosphate (R01049, EC 2.7.6.1). Catalysed by ribose-phosphate pyrophosphokinase: prsA_1 (NCTC3166_00039), prsA2 (NCTC3166_00996).
* 3-Methyl-2-oxobutanoic acid => alpha-Isopropylmalate. alpha-Isopropylmalate + CoA <=> Acetyl-CoA + 3-Methyl-2-oxobutanoic acid + H2O (R01213, EC 2.3.3.13). Catalysed by 2-isopropylmalate synthase: leuA (NCTC3166_00962).
* alpha-Isopropylmalate => (2R,3S)-3-Isopropylmalate. (2R,3S)-3-Isopropylmalate <=> alpha-Isopropylmalate (R10170, EC 4.2.1.33). Catalysed by 3-isopropylmalate/(R)-2-methylmalate dehydratase large subunit: leuC; 3-isopropylmalate/(R)-2-methylmalate dehydratase small subunit: leuD.
* (2R,3S)-3-Isopropylmalate => 4-Methyl-2-oxopentanoate. (2R,3S)-3-Isopropylmalate + NAD+ <=> 4-Methyl-2-oxopentanoate + CO2 + NADH + H+ (R10052, EC 1.1.1.85). Catalysed by 3-isopropylmalate dehydrogenase: leuB.
* L-Aspartate => L-Asparagine. ATP + L-Aspartate + Ammonia <=> AMP + Diphosphate + L-Asparagine (R00483, EC 6.3.1.1). Catalysed by aspartate--ammonia ligase: asnA (NCTC3166_00114).
* L-Glutamate => L-Glutamine. ATP + L-Glutamate + Ammonia <=> ADP + Orthophosphate + L-Glutamine (R00253, EC 6.3.1.2). Catalysed by glutamine synthetase: glnA (NCTC3166_01765).
* Glycine <=> L-Serine. 5,10-Methylenetetrahydrofolate + Glycine + H2O <=> Tetrahydrofolate + L-Serine (R00945, EC 2.1.2.1). Catalysed by glycine hydroxymethyltransferase: glyA (NCTC3166_01071).
* L-Serine => Pyruvate. L-Serine <=> Pyruvate + Ammonia (R00220, EC 4.3.1.17, 4.3.1.19). Catalysed by L-serine dehydratase: sdaAB (NCTC3166_01950), sdhA (NCTC3166_01951); threonine dehydratase: ilvA.
* 2-Oxoglutarate <=> L-Glutamate. L-Alanine + 2-Oxoglutarate <=> Pyruvate + L-Glutamate (R00258, EC 2.6.1.2). Catalysed by alanine-synthesizing transaminase: aspC (NCTC3166_01601).
* (S)-1-Pyrroline-5-carboxylate => L-Proline. L-Proline + NAD+ <=> (S)-1-Pyrroline-5-carboxylate + NADH + H+ (R01248, EC 1.5.1.2). Catalysed by pyrroline-5-carboxylate reductase: proC.
* O-Phospho-L-serine => L-Cysteine. O-Phospho-L-serine + Hydrogen sulfide <=> L-Cysteine + Orthophosphate (R07274, EC 2.5.1.47). Catalysed by cysteine synthase: cysK.
* L-Leucine <=> 4-Methyl-2-oxopentanoate. L-Leucine + 2-Oxoglutarate <=> 4-Methyl-2-oxopentanoate + L-Glutamate (R01090, EC 2.6.1.42). Catalysed by branched-chain amino acid aminotransferase: ilvE.

## Modules complete in this genome
* Valine/isoleucine biosynthesis, pyruvate => valine / 2-oxobutanoate => isoleucine (M00019)
* Cysteine biosynthesis, serine => cysteine (M00021)
* Tryptophan biosynthesis, chorismate => tryptophan (M00023)
* Glycolysis, core module involving three-carbon compounds (M00002)
* PRPP biosynthesis, ribose-5P => PRPP (M00005)
* Proline biosynthesis, glutamate => proline (M00015)
* Methionine biosynthesis, aspartate => homoserine => methionine (M00017)
* Threonine biosynthesis, aspartate => homoserine => threonine (M00018)
* Isoleucine biosynthesis, threonine => 2-oxobutanoate => isoleucine (M00570)
* Leucine biosynthesis, 2-oxoisovalerate => 2-oxoisocaproate (M00432)
